# Phospholipid Biosynthesis CL(22:0/22:1(13Z)/22:0/22:1(13Z)) (PW755463)

Organism: Escherichia coli
Category: Metabolic

## Description
Phospholipids are membrane components in E. coli. The major phospholipids of E. coli are phosphatidylethanolamine, phosphatidylglycerol and cardiolipin. All phospholipids contain sn-glycerol-3-phosphate esterified with fatty acids at the sn-1 and sn-2 positions. The reaction starts from a glycerone phosphate (dihydroxyacetone phosphate) produced in glycolysis. The glycerone phosphate is transformed to a sn-glycerol 3-phosphate (glycerol 3 phosphate) by NADPH driven glycerol-3-phosphate dehydrogenase. Sn-glycerol 3-phosphate is transformed to a 1-acyl-sn-glycerol 3-phosphate(1-oleyl-2-lyso-phosphatidate , 1-palmitoylglycerol 3-phosphate , 1-stearoyl-sn-glycerol 3-phosphate). This can be achieve by a sn-glycerol-3-phosphate 1-0-acyltransferase that interacts either with a long-chain acyl-CoA or with an acyl-[acp]. The 1-acyl-sn-glycerol 3-phosphate is transformed into a 1,2-diacyl-sn-glycerol 3-phosphate through a 1-acylglycerol-3-phosphate O-acyltransferase. This compound is then converted into a CPD-diacylglycerol through a CTP (phosphatidate cytididyltransferase. CPD-diacylglycerol can be transformed either to a L-1-phosphatidylserine or a L-1-phosphatidylglycerol-phosphate through a phosphatidylserine synthase or a phosphatidylglycerophosphate synthase respectively. The L-1-phosphatidylserine transforms into L-1-phosphatidylethanolamine through a phosphatidylserine decarboxylase, o the other hand L-1-phosphatidylglycerol-phosphate gets transformed into a L-1-phosphatidyl-glycerol through a phosphatidylglycerophosphatase. These 2 products combines produce a cardiolipin and a ethanolamine. The L-1 phosphatidyl-glycerol can also interact with cardiolipin synthase resulting in a glycerol and a cardiolipin.

## Proteins
Glycerol-3-phosphate dehydrogenase [NAD(P)+] (gpsA, P0A6S7); Glycerol-3-phosphate acyltransferase (plsB, P0A7A7); 1-acyl-sn-glycerol-3-phosphate acyltransferase (plsC, P26647); Phosphatidate cytidylyltransferase (cdsA, P0ABG1); CDP-diacylglycerol--serine O-phosphatidyltransferase (pssA, P23830); Phosphatidylserine decarboxylase proenzyme (psd, P0A8K1); CDP-diacylglycerol--glycerol-3-phosphate 3-phosphatidyltransferase (pgsA, P0ABF8); Phosphatidylglycerophosphatase B (pgpB, P0A924); Phosphatidylglycerophosphatase A (pgpA, P18200); Cardiolipin synthase C (clsC, P75919)

## Metabolites
Carbon dioxide; CDP-DG(22:0/22:1(13Z)); Coenzyme A; Cytidine monophosphate; Cytidine triphosphate; DG(22:0/22:1(13Z)/0:0); Dihydroxyacetone phosphate; Docosanoyl-CoA; Ethanolamine; Glycerol 3-phosphate; Hydrogen Ion; L-Serine; LysoPA(22:0/0:0); NADP; NADPH; PE(22:0/22:1(13Z)); PG(22:0/22:1(13Z)); PGP(22:0/22:1(13Z)); Phosphate; PS(22:0/22:1(13Z)); Pyrophosphate; Water

## Reactions among these elements
1. L-Serine + CDP-DG(22:0/22:1(13Z)) => Cytidine monophosphate + PS(22:0/22:1(13Z)); enzyme: CDP-diacylglycerol--serine O-phosphatidyltransferase
2. Dihydroxyacetone phosphate + Hydrogen Ion + NADPH => NADP + Glycerol 3-phosphate; enzyme: glycerol-3-phosphate dehydrogenase (aerobic) (gpsA)
3. CDP-DG(22:0/22:1(13Z)) + Glycerol 3-phosphate => PGP(22:0/22:1(13Z)) + Cytidine monophosphate; enzyme: CDP-diacylglycerol--glycerol-3-phosphate 3-phosphatidyltransferase
4. Docosanoyl-CoA + Glycerol 3-phosphate => Coenzyme A + LysoPA(22:0/0:0); enzyme: Glycerol-3-phosphate acyltransferase

## References
PMID 26443744